Path2Models BMID000000141881: D-Glutamine and D-glutamate metabolism
Organism: Brucella abortus biovar 1 (strain 9-941)
7 reactions and 22 genes.
The model assigns no subsystems; reactions are grouped by the KEGG pathway of their KEGG reaction, so a group may be only a fragment of its pathway. Arrows are two-way because the pipeline did not curate directions.

1. L-Glutamine amidohydrolase (MNXR32746_i), EC 1.4.1.13, 1.4.7.1, 3.5.1.2, 3.5.1.38, 4.3.3.6, 6.3.5.4, 6.3.5.5
   H2O + L-glutamine zwitterion <-> NH4(+) + L-glutamate  (intracellular)
   Genes: BruAb2_0841 or BruAb1_1009 or BruAb2_0464 or BruAb2_0499 or MetaCyc_GJC2_2263_MONOMER or MetaCyc_GJC2_2264_MONOMER or MetaCyc_GJC2_3058_MONOMER or MetaCyc_GJC2_1509_MONOMER or MetaCyc_GJC2_1513_MONOMER

2. L-glutamate:NAD+ oxidoreductase (deaminating) (MNXR32818_i), EC 1.4.1.2, 1.4.1.3, 1.4.1.4
   H2O + NAD(+) + L-glutamate <-> H(+) + NADH(2-) + NH4(+) + 2-oxoglutarate  (intracellular)
   Genes: BruAb1_1798 or BruAb1_0222 or BruAb1_0309 or BruAb1_1488 or BruAb2_0054 or BruAb2_0055

3. L-Glutamate:NADP+ oxidoreductase (deaminating) (MNXR33333_i), EC 1.4.1.13, 1.4.1.2, 1.4.1.3, 1.4.1.4
   H2O + NADP(+) + L-glutamate <-> H(+) + NH4(+) + 2-oxoglutarate + NADPH  (intracellular)
   Genes: BruAb1_0222 or BruAb1_0309 or BruAb1_1488 or BruAb1_1798 or BruAb2_0054 or BruAb2_0055 or MetaCyc_GJC2_2263_MONOMER or MetaCyc_GJC2_2264_MONOMER or MetaCyc_GJC2_225_MONOMER

4. D-Glutamine amidohydrolase (MNXR6613_i), EC 3.5.1.2, 3.5.1.35, 3.5.1.38
   NH4(+) + D-glutamate <-> D-glutamine + H2O  (intracellular)
   Genes: BruAb2_0841

5. glutamate racemase (MNXR31606_i), EC 5.1.1.3
   L-glutamate <-> D-glutamate  (intracellular)
   Genes: BruAb1_1200 or MetaCyc_GJC2_1222_MONOMER

6. UDP-N-acetylmuramoyl-L-alanine:D-glutamate ligase(ADP-forming) (MNXR5205_i), EC 6.3.2.9
   H(+) + ADP + phosphate + UDP-N-acetylmuramoyl-L-alanyl-D-glutamate(4-) <-> UDP-N-acetylmuramoyl-L-alaninate(3-) + ATP + D-glutamate  (intracellular)
   Genes: BruAb1_1428 or MetaCyc_GJC2_1458_MONOMER

7. UDP-N-acetylmuramate:L-alanine ligase (ADP-forming) (MNXR55986_i), EC 6.3.2.8
   H(+) + UDP-N-acetylmuramoyl-L-alaninate(3-) + ADP + phosphate <-> ATP + L-alanine zwitterion + UDP-N-acetyl-alpha-D-muramate  (intracellular)
   Genes: BruAb1_1425 or MetaCyc_GJC2_1455_MONOMER